One subsystem of nh1_transposed_filled_constrained (YahyaFarooqi/AntiGEM), a genome-scale metabolic model of Bacillus subtilis subsp. subtilis str. 168: 8 reactions and 10 genes.
The model file names no subsystems; reactions are grouped by the subsystem or pathway that their identifiers have in BiGG, VMH, KEGG or MetaCyc, so a group may be only a fragment of its pathway.

reaction | equation | compartment | EC | gene rule | PMID
Alkaline phosphatase  Dihydroneopterin | 2-Amino-4-hydroxy-6-(erythro-1,2,3-trihydroxypropyl)dihydropteridine triphosphate + 3 H2O -> Dihydroneopterin + 2 H+ + 3 Phosphate | cytosol | 3.1.3.1 | phoA [BSU09410] or phoB [BSU05740] | -
Glycolaldehyde dehydrogenase | Glycolaldehyde + H2O + NAD+ -> Glycolate + 2 H+ + NADH | cytosol | 1.2.1.21 | aldY [BSU38830] or aldX [BSU39860] or dhaS [BSU19310] | -
2-amino-4-hydroxy-6-hydroxymethyldihydropteridine diphosphokinase | 2 Amino 4 hydroxy 6 hydroxymethyl 7 8 dihydropteridine + ATP -> 2 Amino 4 hydroxy 6 hydroxymethyl 7 8 dihydropteridine diphosphate + AMP + H+ | cytosol | - | folK [BSU00790] | -
Dihydropteroate synthase | 2 Amino 4 hydroxy 6 hydroxymethyl 7 8 dihydropteridine diphosphate + 4-Aminobenzoate -> Dihydropteroate + Diphosphate | cytosol | 2.5.1.15 | folP [BSU00770] | -
Methylenetetrahydrofolate dehydrogenase (NADP) | 5,10-Methylenetetrahydrofolate + NADP+ <-> 5,10-Methenyltetrahydrofolate + NADPH | cytosol | 1.5.1.5 | folD [BSU24310] | -
Methenyltetrahydrofolate cyclohydrolase | H2O + 5,10-Methenyltetrahydrofolate <-> 10-Formyltetrahydrofolate + H+ | cytosol | 3.5.4.9, 1.5.1.15 | folD [BSU24310] | -
Formyltetrahydrofolate deformylase | 10-Formyltetrahydrofolate + H2O -> Formate + H+ + 5,6,7,8-Tetrahydrofolate | cytosol | 3.5.1.10 | purU [BSU13110] | -
5 10 methylenetetrahydrofolatereductase  NADPH | 2 H+ + 5,10-Methylenetetrahydrofolate + NADPH -> 5-Methyltetrahydrofolate + NADP+ | cytosol | 1.5.1.20 | samT [BSU11010] | -

Genes: folP, phoA, phoB, aldY, aldX, dhaS, purU, folK, folD, samT

Subsystem: Folate Metabolism